Aliivibrio_salmonicida_A_A25_bc69_testmultiplegenomes (TheMEMOLab/SalmonMicrobialGenomeAtlas_SMGA): Exchange and demand reactions
Organism: Aliivibrio salmonicida
9 reactions.

Boundary reactions, extracellular space, both ways: 2 Aminoethyl phosphonate; N-Acetylmuramate; L-Ascorbate; Methane; Enterochelin; Fe-enterobactin; 2(alpha-D-Mannosyl)-D-glycerate; Tungstate.

Boundary reactions, cytosol, both ways: S-Adenosyl-4-methylthio-2-oxobutanoate.